bin59.mdl (vicru93/Community-scale-metabolic-modelling-in-AD): Reactions with no subsystem
Organism: an organism or community that the file does not name
72 reactions and 214 genes.

- CoA + Myristoyl-ACP <-> Myristoyl-CoA + ACP in the cytosol. [Acyl-carrier-protein] acetyltransferase, encoded by bin59.fa_assembly.RAST.CDS.1070_mRNA and bin59.fa_assembly.RAST.CDS.1070. MetaNetX MNXR123649.
- 0.0121667 DNA + 0.544167 Protein + 0.191167 mRNA + 0.00160004 CoA + 0.00160004 ACP + 0.00160004 NAD + 0.00160004 NADP + 0.00160004 K+ + 0.00160004 Mg + 0.00160004 fe3 + 0.00160004 Ca2+ + 0.00160004 Cl- + 0.00160004 Co2+ + 0.00160004 Cu2+ + 0.00160004 FAD + 0.00160004 Fe2+ + 0.00160004 Mn2+ + 0.00160004 Sulfate + 0.00160004 Zn2+ + 0.00160004 Pyridoxal phosphate + 0.00160004 Riboflavin + 0.00160004 S-Adenosyl-L-methionine + 0.00160004 10-Formyltetrahydrofolate + 0.00160004 Tetrahydrofolate + 0.00160004 5-Methyltetrahydrofolate + 0.00160004 GSH + 0.00160004 Heme + 0.00160004 Siroheme + 0.00160004 Spermidine + 0.00160004 Putrescine + 0.00160004 TPP + 0.00160004 Ubiquinone-8 + 0.00160004 2-Demethylmenaquinone 8 + 0.00160004 Menaquinone 8 + 0.00160004 Calomide + 0.0248035 Stearoylcardiolipin (B. subtilis) + 0.0248035 Phosphatidylglycerol dioctadecanoyl + 0.0248035 phosphatidylethanolamine dioctadecanoyl + 0.0320793 Lauroyl-KDO2-lipid IV(A) + 0.0320793 Bactoprenyl diphosphate + 0.0320793 Peptidoglycan polymer (n subunits) + 40 ATP + 40 H2O -> 0.00160004 apo-ACP + 39.9984 Phosphate + 0.00160004 Dimethylbenzimidazole + 0.00160004 Cobinamide + 0.0320793 Peptidoglycan polymer (n-1 subunits) + 40 ADP + 40 H+ + Biomass in the cytosol. GramNegativeBiomass, no gene assigned.
- Prenol-45n teichoic acid-glucose substituted + Peptidoglycan polymer (n-1 subunits) <-> H+ + Undecaprenylphosphate + glycerol teichoic acid (n=45), linked, glucose substituted in the cytosol. Teichoic acid (glucose substituted) export (EC 3.6.3.40), encoded by bin59.fa_assembly.RAST.CDS.197 and bin59.fa_assembly.RAST.CDS.197_mRNA. MetaNetX MNXR136196.
- Prenol-45n teichoic acid + Peptidoglycan polymer (n-1 subunits) <-> H+ + Undecaprenylphosphate + glycerol teichoic acid (n=45), linked, unsubstituted in the cytosol. Teichoic acid (unsubstituted) export (EC 3.6.3.40), encoded by bin59.fa_assembly.RAST.CDS.197 and bin59.fa_assembly.RAST.CDS.197_mRNA. MetaNetX MNXR136195.
- Prenol-45n teichoic acid-alanine substituted + Peptidoglycan polymer (n-1 subunits) <-> H+ + Undecaprenylphosphate + glycerol teichoic acid (n=45), linked, D-ala substituted in the cytosol. Teichoic acid (D-alanine substituted) export (EC 3.6.3.40), encoded by bin59.fa_assembly.RAST.CDS.197 and bin59.fa_assembly.RAST.CDS.197_mRNA. MetaNetX MNXR136197.
- Undecaprenyl-diphospho-N-acetylmuramoyl--N-acetylglucosamine-L-ala-D-glu-meso-2-6-diaminopimeloyl-D-ala-D-ala + Peptidoglycan polymer (n-1 subunits) <-> Bactoprenyl diphosphate + Peptidoglycan polymer (n subunits) in the cytosol. Peptidoglycan subunit synthesis, encoded by bin59.fa_assembly.RAST.CDS.1335. MetaNetX MNXR136199.
- CTP + 1,2-diisohexadecanoyl-sn-glycerol 3-phosphate -> PPi + H+ + CDP-1,2-diisohexadecanoylglycerol in the cytosol. isohexadecanoyl-phosphatidate cytidylyltransferase (EC 2.7.7.41), encoded by bin59.fa_assembly.RAST.CDS.338_mRNA and bin59.fa_assembly.RAST.CDS.338. MetaNetX MNXR136221.
- Glycerol-3-phosphate + CDP-1,2-diisohexadecanoylglycerol <-> CMP + Diisohexadecanoylphosphatidylglycerophosphate in the cytosol. isohexadecanoyl-CDPdiacylglycerol:sn-glycerol-3-phosphate 3-phosphatidyltransferase (EC 2.7.8.5), encoded by bin59.fa_assembly.RAST.CDS.378 and bin59.fa_assembly.RAST.CDS.378_mRNA. MetaNetX MNXR136260.
- H2O + Gly-Phe <-> Glycine + L-Phenylalanine in the cytosol. Gly-Phe aminopeptidase (EC 3.4.11.2), encoded by (bin59.fa_assembly.RAST.CDS.705 and bin59.fa_assembly.RAST.CDS.705_mRNA) or (bin59.fa_assembly.RAST.CDS.958 and bin59.fa_assembly.RAST.CDS.958_mRNA). MetaNetX MNXR100357.
- H2O + L-alanylglycine <-> Glycine + L-Alanine in the cytosol. aminopeptidase (EC 3.4.13.18), encoded by (bin59.fa_assembly.RAST.CDS.705 and bin59.fa_assembly.RAST.CDS.705_mRNA) or (bin59.fa_assembly.RAST.CDS.958 and bin59.fa_assembly.RAST.CDS.958_mRNA). Rhea 36468; MetaNetX MNXR123346.
- H2O + Gly-Tyr <-> Glycine + L-Tyrosine in the cytosol. Gly-Try aminopeptidase (EC 3.4.11.2), encoded by (bin59.fa_assembly.RAST.CDS.705 and bin59.fa_assembly.RAST.CDS.705_mRNA) or (bin59.fa_assembly.RAST.CDS.958 and bin59.fa_assembly.RAST.CDS.958_mRNA). MetaNetX MNXR129847.
- H2O + Gly-Gln <-> Glycine + L-Glutamine in the cytosol. aminopeptidase (EC 3.4.13.18), encoded by (bin59.fa_assembly.RAST.CDS.705 and bin59.fa_assembly.RAST.CDS.705_mRNA) or (bin59.fa_assembly.RAST.CDS.958 and bin59.fa_assembly.RAST.CDS.958_mRNA). Rhea 37316; MetaNetX MNXR123351.
- H2O + Gly-Cys <-> Glycine + L-Cysteine in the cytosol. Gly-Cys aminopeptidase (EC 3.4.11.2), encoded by (bin59.fa_assembly.RAST.CDS.705 and bin59.fa_assembly.RAST.CDS.705_mRNA) or (bin59.fa_assembly.RAST.CDS.958 and bin59.fa_assembly.RAST.CDS.958_mRNA). MetaNetX MNXR137157.
- 0.388589 L-Glutamate + 27.685 H2O + 35.595 ATP + 0.904338 Glycine + 0.759012 L-Alanine + 0.506271 L-Lysine + 0.356206 L-Aspartate + 0.437557 L-Arginine + 0.388589 L-Glutamine + 0.318295 L-Serine + 0.226677 L-Methionine + 0.0837204 L-Tryptophan + 0.274066 L-Phenylalanine + 0.21404 L-Tyrosine + 0.135058 L-Cysteine + 0.665814 L-Leucine + 0.140587 L-Histidine + 0.326983 L-Proline + 0.356206 L-Asparagine + 0.624744 L-Valine + 0.374372 L-Threonine + 0.428869 L-Isoleucine -> Protein + 35.595 ADP + 35.595 Phosphate + 35.595 H+ in the cytosol. Protein synthesis (B. subtilis), encoded by bin59.fa_assembly.RAST.CDS.1488 and bin59.fa_assembly.RAST.CDS.1053 and bin59.fa_assembly.RAST.CDS.717_mRNA and bin59.fa_assembly.RAST.CDS.716 and bin59.fa_assembly.RAST.CDS.715_mRNA and bin59.fa_assembly.RAST.CDS.1343 and bin59.fa_assembly.RAST.CDS.957 and bin59.fa_assembly.RAST.CDS.103_mRNA and bin59.fa_assembly.RAST.CDS.724 and bin59.fa_assembly.RAST.CDS.713 and bin59.fa_assembly.RAST.CDS.720_mRNA and bin59.fa_assembly.RAST.CDS.700 and bin59.fa_assembly.RAST.CDS.260 and bin59.fa_assembly.RAST.CDS.259_mRNA and bin59.fa_assembly.RAST.CDS.262 and bin59.fa_assembly.RAST.CDS.1631_mRNA and bin59.fa_assembly.RAST.CDS.420_mRNA and bin59.fa_assembly.RAST.CDS.440 and bin59.fa_assembly.RAST.CDS.723 and bin59.fa_assembly.RAST.CDS.263 and bin59.fa_assembly.RAST.CDS.836_mRNA and bin59.fa_assembly.RAST.CDS.723_mRNA and bin59.fa_assembly.RAST.CDS.1356_mRNA and bin59.fa_assembly.RAST.CDS.250 and bin59.fa_assembly.RAST.CDS.1512 and bin59.fa_assembly.RAST.CDS.1631 and bin59.fa_assembly.RAST.CDS.484_mRNA and bin59.fa_assembly.RAST.CDS.714 and bin59.fa_assembly.RAST.CDS.718 and bin59.fa_assembly.RAST.CDS.1443_mRNA and bin59.fa_assembly.RAST.CDS.243 and bin59.fa_assembly.RAST.CDS.16_mRNA and bin59.fa_assembly.RAST.CDS.714_mRNA and bin59.fa_assembly.RAST.CDS.700_mRNA and bin59.fa_assembly.RAST.CDS.1082 and bin59.fa_assembly.RAST.CDS.40_mRNA and bin59.fa_assembly.RAST.CDS.383 and bin59.fa_assembly.RAST.CDS.250_mRNA and bin59.fa_assembly.RAST.CDS.249 and bin59.fa_assembly.RAST.CDS.484 and bin59.fa_assembly.RAST.CDS.536 and bin59.fa_assembly.RAST.CDS.441_mRNA and bin59.fa_assembly.RAST.CDS.713_mRNA and bin59.fa_assembly.RAST.CDS.1444 and bin59.fa_assembly.RAST.CDS.703_mRNA and bin59.fa_assembly.RAST.CDS.1444_mRNA and bin59.fa_assembly.RAST.CDS.344_mRNA and bin59.fa_assembly.RAST.CDS.420 and bin59.fa_assembly.RAST.CDS.709_mRNA and bin59.fa_assembly.RAST.CDS.1849 and bin59.fa_assembly.RAST.CDS.944 and bin59.fa_assembly.RAST.CDS.1344 and bin59.fa_assembly.RAST.CDS.421 and bin59.fa_assembly.RAST.CDS.1625 and bin59.fa_assembly.RAST.CDS.1146_mRNA and bin59.fa_assembly.RAST.CDS.103 and bin59.fa_assembly.RAST.CDS.721_mRNA and bin59.fa_assembly.RAST.CDS.709 and bin59.fa_assembly.RAST.CDS.260_mRNA and bin59.fa_assembly.RAST.CDS.1244 and bin59.fa_assembly.RAST.CDS.719_mRNA and bin59.fa_assembly.RAST.CDS.1849_mRNA and bin59.fa_assembly.RAST.CDS.1344_mRNA and bin59.fa_assembly.RAST.CDS.722 and bin59.fa_assembly.RAST.CDS.718_mRNA and bin59.fa_assembly.RAST.CDS.722_mRNA and bin59.fa_assembly.RAST.CDS.1053_mRNA and bin59.fa_assembly.RAST.CDS.261 and bin59.fa_assembly.RAST.CDS.1144_mRNA and bin59.fa_assembly.RAST.CDS.703 and bin59.fa_assembly.RAST.CDS.1625_mRNA and bin59.fa_assembly.RAST.CDS.1146 and bin59.fa_assembly.RAST.CDS.716_mRNA and bin59.fa_assembly.RAST.CDS.253 and bin59.fa_assembly.RAST.CDS.725_mRNA and bin59.fa_assembly.RAST.CDS.344 and bin59.fa_assembly.RAST.CDS.16 and bin59.fa_assembly.RAST.CDS.720 and bin59.fa_assembly.RAST.CDS.1512_mRNA and bin59.fa_assembly.RAST.CDS.49_mRNA and bin59.fa_assembly.RAST.CDS.1343_mRNA and bin59.fa_assembly.RAST.CDS.383_mRNA and bin59.fa_assembly.RAST.CDS.249_mRNA and bin59.fa_assembly.RAST.CDS.715 and bin59.fa_assembly.RAST.CDS.717 and bin59.fa_assembly.RAST.CDS.1443 and bin59.fa_assembly.RAST.CDS.725 and bin59.fa_assembly.RAST.CDS.1433_mRNA and bin59.fa_assembly.RAST.CDS.1711 and bin59.fa_assembly.RAST.CDS.726_mRNA and bin59.fa_assembly.RAST.CDS.1433 and bin59.fa_assembly.RAST.CDS.712_mRNA and bin59.fa_assembly.RAST.CDS.351 and bin59.fa_assembly.RAST.CDS.263_mRNA and bin59.fa_assembly.RAST.CDS.726 and bin59.fa_assembly.RAST.CDS.944_mRNA and bin59.fa_assembly.RAST.CDS.40 and bin59.fa_assembly.RAST.CDS.710_mRNA and bin59.fa_assembly.RAST.CDS.724_mRNA and bin59.fa_assembly.RAST.CDS.243_mRNA and bin59.fa_assembly.RAST.CDS.262_mRNA and bin59.fa_assembly.RAST.CDS.721 and bin59.fa_assembly.RAST.CDS.711_mRNA and bin59.fa_assembly.RAST.CDS.712 and bin59.fa_assembly.RAST.CDS.261_mRNA and bin59.fa_assembly.RAST.CDS.1477 and bin59.fa_assembly.RAST.CDS.1030 and bin59.fa_assembly.RAST.CDS.441 and bin59.fa_assembly.RAST.CDS.702 and bin59.fa_assembly.RAST.CDS.710 and bin59.fa_assembly.RAST.CDS.702_mRNA and bin59.fa_assembly.RAST.CDS.1356 and bin59.fa_assembly.RAST.CDS.836 and bin59.fa_assembly.RAST.CDS.1886_mRNA and bin59.fa_assembly.RAST.CDS.1477_mRNA and bin59.fa_assembly.RAST.CDS.708 and bin59.fa_assembly.RAST.CDS.253_mRNA and bin59.fa_assembly.RAST.CDS.49 and bin59.fa_assembly.RAST.CDS.351_mRNA and bin59.fa_assembly.RAST.CDS.259 and bin59.fa_assembly.RAST.CDS.957_mRNA and bin59.fa_assembly.RAST.CDS.1488_mRNA and bin59.fa_assembly.RAST.CDS.708_mRNA and bin59.fa_assembly.RAST.CDS.1885 and bin59.fa_assembly.RAST.CDS.256 and bin59.fa_assembly.RAST.CDS.1886 and bin59.fa_assembly.RAST.CDS.727 and bin59.fa_assembly.RAST.CDS.727_mRNA and bin59.fa_assembly.RAST.CDS.1885_mRNA and bin59.fa_assembly.RAST.CDS.440_mRNA and bin59.fa_assembly.RAST.CDS.711 and bin59.fa_assembly.RAST.CDS.719 and bin59.fa_assembly.RAST.CDS.1144. MetaNetX MNXR134852.
- H2O + Gly-Leu <-> Glycine + L-Leucine in the cytosol. Gly-Leu aminopeptidase (EC 3.4.11.2), encoded by (bin59.fa_assembly.RAST.CDS.705 and bin59.fa_assembly.RAST.CDS.705_mRNA) or (bin59.fa_assembly.RAST.CDS.958 and bin59.fa_assembly.RAST.CDS.958_mRNA). MetaNetX MNXR100349.
- H2O + Gly-Met <-> Glycine + L-Methionine in the cytosol. aminopeptidase (EC 3.4.13.18), encoded by (bin59.fa_assembly.RAST.CDS.705 and bin59.fa_assembly.RAST.CDS.705_mRNA) or (bin59.fa_assembly.RAST.CDS.958 and bin59.fa_assembly.RAST.CDS.958_mRNA). Rhea 37324; MetaNetX MNXR123343.
- H2O + gly-asn-L <-> Glycine + L-Asparagine in the cytosol. methionyl aminopeptidase, encoded by (bin59.fa_assembly.RAST.CDS.705 and bin59.fa_assembly.RAST.CDS.705_mRNA) or (bin59.fa_assembly.RAST.CDS.958 and bin59.fa_assembly.RAST.CDS.958_mRNA). MetaNetX MNXR137145.
- H2O + H+ + met-L-ala-L <-> L-Alanine + L-Methionine in the cytosol. methionyl aminopeptidase, encoded by (bin59.fa_assembly.RAST.CDS.705 and bin59.fa_assembly.RAST.CDS.705_mRNA) or (bin59.fa_assembly.RAST.CDS.958 and bin59.fa_assembly.RAST.CDS.958_mRNA). MetaNetX MNXR137141.
- H2O + ala-L-Thr-L <-> L-Alanine + L-Threonine in the cytosol. methionyl aminopeptidase, encoded by (bin59.fa_assembly.RAST.CDS.705 and bin59.fa_assembly.RAST.CDS.705_mRNA) or (bin59.fa_assembly.RAST.CDS.958 and bin59.fa_assembly.RAST.CDS.958_mRNA). MetaNetX MNXR137144.
- H2O + Ala-Gln <-> L-Alanine + L-Glutamine in the cytosol. aminopeptidase (EC 3.4.13.18), encoded by bin59.fa_assembly.RAST.CDS.958 and bin59.fa_assembly.RAST.CDS.958_mRNA. Rhea 37276; MetaNetX MNXR123345.
- H2O + ala-L-glu-L <-> L-Glutamate + L-Alanine in the cytosol. methionyl aminopeptidase, encoded by (bin59.fa_assembly.RAST.CDS.705 and bin59.fa_assembly.RAST.CDS.705_mRNA) or (bin59.fa_assembly.RAST.CDS.958 and bin59.fa_assembly.RAST.CDS.958_mRNA). MetaNetX MNXR137143.
- ATP + L-Glutamate + 10-Formyltetrahydrofolate -> ADP + Phosphate + H+ + 10-Formyl-THF-L-glutamate in the cytosol. 10-Formyltetrahydrofolate:L-glutamate ligase (ADP-forming) (EC 6.3.2.12, 6.3.2.17), encoded by bin59.fa_assembly.RAST.CDS.1431. KEGG R01654; MetaNetX MNXR141897, MNXR139056.
- H2O + ala-L-asp-L <-> L-Alanine + L-Aspartate in the cytosol. aminopeptidase (EC 3.4.13.18), encoded by (bin59.fa_assembly.RAST.CDS.705 and bin59.fa_assembly.RAST.CDS.705_mRNA) or (bin59.fa_assembly.RAST.CDS.958 and bin59.fa_assembly.RAST.CDS.958_mRNA). Rhea 37268; MetaNetX MNXR123344.
- H2O + Ala-His <-> L-Alanine + L-Histidine in the cytosol. aminopeptidase (EC 3.4.13.18), encoded by (bin59.fa_assembly.RAST.CDS.705 and bin59.fa_assembly.RAST.CDS.705_mRNA) or (bin59.fa_assembly.RAST.CDS.958 and bin59.fa_assembly.RAST.CDS.958_mRNA). Rhea 37284; MetaNetX MNXR123347, MNXR142490.
- 5-methyl-3-hydroxy-hexanoyl-ACP <-> H2O + 5-methyl-trans-hex-2-enoyl-ACP in the cytosol. 5-methyl-3-hydroxy-hexanoyl-ACP hydro-lyase (EC 4.2.1.0), encoded by bin59.fa_assembly.RAST.CDS.1067 and bin59.fa_assembly.RAST.CDS.1067_mRNA. MetaNetX MNXR134883.
- 7-methyl-3-hydroxy-octanoyl-ACP <-> H2O + 7-methyl-trans-oct-2-enoyl-ACP in the cytosol. 7-methyl-3-hydroxy-octanoyl-ACP hydro-lyase (EC 4.2.1.0), encoded by bin59.fa_assembly.RAST.CDS.1067 and bin59.fa_assembly.RAST.CDS.1067_mRNA. MetaNetX MNXR134887.
- Pyruvate + UTP -> UDP + Phosphoenolpyruvate + H+ in the cytosol. UTP:pyruvate 2-O-phosphotransferase (EC 2.7.1.40), encoded by bin59.fa_assembly.RAST.CDS.1007 and bin59.fa_assembly.RAST.CDS.1007_mRNA. Rhea 56951; KEGG R00659; MetaNetX MNXR103372.
- NAD + TTP -> NADP + H+ + dTDP in the cytosol. NAD kinase (dTTP) (EC 2.7.1.23), encoded by bin59.fa_assembly.RAST.CDS.445_mRNA and bin59.fa_assembly.RAST.CDS.445. MetaNetX MNXR142368.
- H2O + gly-pro-L -> Glycine + L-Proline in the cytosol. methionyl aminopeptidase, encoded by (bin59.fa_assembly.RAST.CDS.705 and bin59.fa_assembly.RAST.CDS.705_mRNA) or (bin59.fa_assembly.RAST.CDS.958 and bin59.fa_assembly.RAST.CDS.958_mRNA). MetaNetX MNXR137142.
- CTP + 1,2-diisotetradecanoyl-sn-glycerol 3-phosphate -> PPi + H+ + CDP-1,2-diisotetradecanoylglycerol in the cytosol. isotetradecanoyl-phosphatidate cytidylyltransferase (EC 2.7.7.41), encoded by bin59.fa_assembly.RAST.CDS.338_mRNA and bin59.fa_assembly.RAST.CDS.338. MetaNetX MNXR136218.
- Glycerol-3-phosphate + CDP-1,2-diisotetradecanoylglycerol <-> CMP + Diisotetradecanoylphosphatidylglycerophosphate in the cytosol. isotetradecanoyl-CDPdiacylglycerol:sn-glycerol-3-phosphate 3-phosphatidyltransferase (EC 2.7.8.5), encoded by bin59.fa_assembly.RAST.CDS.378 and bin59.fa_assembly.RAST.CDS.378_mRNA. MetaNetX MNXR136257.
- Acetyl-CoA + Carboxybiotin-carboxyl-carrier protein -> Malonyl-CoA + Holo-[carboxylase] in the cytosol. Acetyl-CoA:carbon-dioxide ligase (ADP-forming) (EC 6.4.1.2), encoded by bin59.fa_assembly.RAST.CDS.1073 and bin59.fa_assembly.RAST.CDS.1073_mRNA and bin59.fa_assembly.RAST.CDS.1074 and bin59.fa_assembly.RAST.CDS.1074_mRNA. Rhea 54731; KEGG R04386; MetaNetX MNXR95220.
- 11-methyl-3-hydroxy-dodecanoyl-ACP <-> H2O + 11-methyl-trans-dodec-2-enoyl-ACP in the cytosol. 11-methyl-3-hydroxy-dodecanoyl-ACP hydro-lyase (EC 4.2.1.0), encoded by bin59.fa_assembly.RAST.CDS.1067 and bin59.fa_assembly.RAST.CDS.1067_mRNA. MetaNetX MNXR134895.
- 14-methyl-3-hydroxy-hexa-decanoyl-ACP <-> H2O + 14-methyl-trans-hexa-dec-2-enoyl-ACP in the cytosol. 14-methyl-3-hydroxy-hexa-decanoyl-ACP hydro-lyase (EC 4.2.1.0), encoded by bin59.fa_assembly.RAST.CDS.1067 and bin59.fa_assembly.RAST.CDS.1067_mRNA. MetaNetX MNXR134878.
- H2O + NAD + Aminoacetaldehyde -> NADH + Glycine + 2 H+ in the cytosol. aldehyde dehydrogenase (aminoacetaldehyde, NAD), encoded by bin59.fa_assembly.RAST.CDS.1799_mRNA and bin59.fa_assembly.RAST.CDS.1799. Rhea 16186; MetaNetX MNXR95752.
- H2O + Ala-Leu -> L-Alanine + L-Leucine in the cytosol. aminopeptidase (EC 3.4.13.18), encoded by (bin59.fa_assembly.RAST.CDS.705 and bin59.fa_assembly.RAST.CDS.705_mRNA) or (bin59.fa_assembly.RAST.CDS.958 and bin59.fa_assembly.RAST.CDS.958_mRNA). Rhea 37292; MetaNetX MNXR123348.
- Pyruvate + CTP -> Phosphoenolpyruvate + H+ + CDP in the cytosol. CTP:pyruvate 2-O-phosphotransferase (EC 2.7.1.40), encoded by bin59.fa_assembly.RAST.CDS.1007 and bin59.fa_assembly.RAST.CDS.1007_mRNA. Rhea 56955; KEGG R00572; MetaNetX MNXR103373.
- 15-methyl-3-hydroxy-hexa-decanoyl-ACP <-> H2O + 15-methyl-trans-hexa-dec-2-enoyl-ACP in the cytosol. 15-methyl-3-hydroxy-hexa-decanoyl-ACP hydro-lyase (EC 4.2.1.0), encoded by bin59.fa_assembly.RAST.CDS.1067 and bin59.fa_assembly.RAST.CDS.1067_mRNA. MetaNetX MNXR134903.
- CTP + 1,2-dianteisopentadecanoyl-sn-glycerol 3-phosphate -> PPi + H+ + CDP-1,2-dianteisopentadecanoylglycerol in the cytosol. anteisopentadecanoyl-phosphatidate cytidylyltransferase (EC 2.7.7.41), encoded by bin59.fa_assembly.RAST.CDS.338_mRNA and bin59.fa_assembly.RAST.CDS.338. MetaNetX MNXR136220.
- Glycerol-3-phosphate + CDP-1,2-dianteisopentadecanoylglycerol <-> CMP + Dianteisopentadecanoylphosphatidylglycerophosphate in the cytosol. anteisopentadecanoyl-CDPdiacylglycerol:sn-glycerol-3-phosphate 3-phosphatidyltransferase (EC 2.7.8.5), encoded by bin59.fa_assembly.RAST.CDS.378 and bin59.fa_assembly.RAST.CDS.378_mRNA. MetaNetX MNXR136259.
- CTP + 1,2-dianteisoheptadecanoyl-sn-glycerol 3-phosphate -> PPi + H+ + CDP-1,2-dianteisoheptadecanoylglycerol in the cytosol. anteisoheptadecanoyl-phosphatidate cytidylyltransferase (EC 2.7.7.41), encoded by bin59.fa_assembly.RAST.CDS.338_mRNA and bin59.fa_assembly.RAST.CDS.338. MetaNetX MNXR136217.
- Glycerol-3-phosphate + CDP-1,2-dianteisoheptadecanoylglycerol <-> CMP + Dianteisoheptadecanoylphosphatidylglycerophosphate in the cytosol. anteisoheptadecanoyl-CDPdiacylglycerol:sn-glycerol-3-phosphate 3-phosphatidyltransferase (EC 2.7.8.5), encoded by bin59.fa_assembly.RAST.CDS.378 and bin59.fa_assembly.RAST.CDS.378_mRNA. MetaNetX MNXR136256.
- 10-methyl-3-hydroxy-dodecanoyl-ACP <-> H2O + 10-methyl-trans-dodec-2-enoyl-ACP in the cytosol. 10-methyl-3-hydroxy-dodecanoyl-ACP hydro-lyase (EC 4.2.1.0), encoded by bin59.fa_assembly.RAST.CDS.1067 and bin59.fa_assembly.RAST.CDS.1067_mRNA. MetaNetX MNXR134870.
- hexadecanoyl-acp + Malonyl-acyl-carrierprotein- -> CO2 + ACP + 3-Oxooctodecanoyl-ACP in the cytosol. 3-Oxooctodecanoyl-ACP:malonyl-[acyl-carrier-protein] C-acyltransferase (decarboxylating) (EC 2.3.1.0), encoded by bin59.fa_assembly.RAST.CDS.1068_mRNA and bin59.fa_assembly.RAST.CDS.1068. MetaNetX MNXR134955.
- NADPH + H+ + 3-Oxooctodecanoyl-ACP <-> NADP + 3-Hydroxyoctodecanoyl-ACP in the cytosol. 3-Hydroxyoctodecanoyl-ACP:NADP+ oxidoreductase (EC 1.1.1.0), encoded by bin59.fa_assembly.RAST.CDS.1069. MetaNetX MNXR134956.
- 3-Hydroxyoctodecanoyl-ACP <-> H2O + trans-Octodec-2-enoyl-ACP in the cytosol. trans-Octodec-2-enoyl-ACP hydro-lyase (EC 4.2.1.0), encoded by bin59.fa_assembly.RAST.CDS.1067 and bin59.fa_assembly.RAST.CDS.1067_mRNA. MetaNetX MNXR134957.
- 0.516638 dATP + 0.516638 dGTP + 0.516638 dCTP + 0.516638 TTP -> DNA + 2.06655 PPi in the cytosol. DNA synthesis, encoded by bin59.fa_assembly.RAST.CDS.947 and bin59.fa_assembly.RAST.CDS.241_mRNA and bin59.fa_assembly.RAST.CDS.860 and bin59.fa_assembly.RAST.CDS.691_mRNA and bin59.fa_assembly.RAST.CDS.956 and bin59.fa_assembly.RAST.CDS.422_mRNA and bin59.fa_assembly.RAST.CDS.352 and bin59.fa_assembly.RAST.CDS.860_mRNA and bin59.fa_assembly.RAST.CDS.955 and bin59.fa_assembly.RAST.CDS.955_mRNA and bin59.fa_assembly.RAST.CDS.1051 and bin59.fa_assembly.RAST.CDS.853_mRNA and bin59.fa_assembly.RAST.CDS.241 and bin59.fa_assembly.RAST.CDS.504_mRNA and bin59.fa_assembly.RAST.CDS.352_mRNA and bin59.fa_assembly.RAST.CDS.948 and bin59.fa_assembly.RAST.CDS.948_mRNA and bin59.fa_assembly.RAST.CDS.130 and bin59.fa_assembly.RAST.CDS.947_mRNA and bin59.fa_assembly.RAST.CDS.130_mRNA and bin59.fa_assembly.RAST.CDS.691 and bin59.fa_assembly.RAST.CDS.853 and bin59.fa_assembly.RAST.CDS.76_mRNA and bin59.fa_assembly.RAST.CDS.422 and bin59.fa_assembly.RAST.CDS.76 and bin59.fa_assembly.RAST.CDS.1051_mRNA and bin59.fa_assembly.RAST.CDS.504 and bin59.fa_assembly.RAST.CDS.956_mRNA. MetaNetX MNXR142134.
- H2O + alpha-Methyl-D-glucoside <-> D-Glucose + Methanol in the cytosol. beta-glucosidase (methyl-alpha-D-glucoside) (EC 3.2.1.21), encoded by bin59.fa_assembly.RAST.CDS.572_mRNA and bin59.fa_assembly.RAST.CDS.685 and bin59.fa_assembly.RAST.CDS.572 and bin59.fa_assembly.RAST.CDS.761 and bin59.fa_assembly.RAST.CDS.685_mRNA and bin59.fa_assembly.RAST.CDS.761_mRNA. MetaNetX MNXR96247.
- H2O + beta-Methylglucoside <-> D-Glucose + Methanol in the cytosol. beta-glucosidase (EC 3.2.1.21), encoded by bin59.fa_assembly.RAST.CDS.572_mRNA and bin59.fa_assembly.RAST.CDS.685 and bin59.fa_assembly.RAST.CDS.572 and bin59.fa_assembly.RAST.CDS.761 and bin59.fa_assembly.RAST.CDS.685_mRNA and bin59.fa_assembly.RAST.CDS.761_mRNA. MetaNetX MNXR96248.
- 4-methyl-3-hydroxy-hexanoyl-ACP <-> H2O + 4-methyl-trans-hex-2-enoyl-ACP in the cytosol. 4-methyl-3-hydroxy-hexanoyl-ACP hydro-lyase (EC 4.2.1.0), encoded by bin59.fa_assembly.RAST.CDS.1067 and bin59.fa_assembly.RAST.CDS.1067_mRNA. MetaNetX MNXR134858.
- CTP + 1,2-diisopentadecanoyl-sn-glycerol 3-phosphate -> PPi + H+ + CDP-1,2-diisopentadecanoylglycerol in the cytosol. isopentadecanoyl-phosphatidate cytidylyltransferase (EC 2.7.7.41), encoded by bin59.fa_assembly.RAST.CDS.338_mRNA and bin59.fa_assembly.RAST.CDS.338. MetaNetX MNXR136219.
- Glycerol-3-phosphate + CDP-1,2-diisopentadecanoylglycerol <-> CMP + Diisopentadecanoylphosphatidylglycerophosphate in the cytosol. isopentadecanoyl-CDPdiacylglycerol:sn-glycerol-3-phosphate 3-phosphatidyltransferase (EC 2.7.8.5), encoded by bin59.fa_assembly.RAST.CDS.378 and bin59.fa_assembly.RAST.CDS.378_mRNA. MetaNetX MNXR136258.
- Phosphate + Glycogen <-> Glucose-1-phosphate + glycogen(n-1) in the cytosol. 1,4-alpha-glucan-branching enzyme, encoded by bin59.fa_assembly.RAST.CDS.24_mRNA and bin59.fa_assembly.RAST.CDS.24. MetaNetX MNXR135018.
- 0.524496 ATP + 0.644609 GTP + 0.400378 CTP + 0.432409 UTP -> mRNA + 2.00189 PPi in the cytosol. mRNA synthesis, encoded by bin59.fa_assembly.RAST.CDS.1346_mRNA and bin59.fa_assembly.RAST.CDS.701 and bin59.fa_assembly.RAST.CDS.1348 and bin59.fa_assembly.RAST.CDS.1345 and bin59.fa_assembly.RAST.CDS.1348_mRNA and bin59.fa_assembly.RAST.CDS.854 and bin59.fa_assembly.RAST.CDS.701_mRNA and bin59.fa_assembly.RAST.CDS.1653 and bin59.fa_assembly.RAST.CDS.854_mRNA and bin59.fa_assembly.RAST.CDS.1345_mRNA and bin59.fa_assembly.RAST.CDS.1346 and bin59.fa_assembly.RAST.CDS.1653_mRNA. MetaNetX MNXR134851.
- CTP + 1,2-diisoheptadecanoyl-sn-glycerol 3-phosphate -> PPi + H+ + CDP-1,2-diisoheptadecanoylglycerol in the cytosol. isoheptadecanoyl-phosphatidate cytidylyltransferase (EC 2.7.7.41), encoded by bin59.fa_assembly.RAST.CDS.338_mRNA and bin59.fa_assembly.RAST.CDS.338. MetaNetX MNXR136216.
- Glycerol-3-phosphate + CDP-1,2-diisoheptadecanoylglycerol <-> CMP + Diisoheptadecanoylphosphatidylglycerophosphate in the cytosol. isoheptadecanoyl-CDPdiacylglycerol:sn-glycerol-3-phosphate 3-phosphatidyltransferase (EC 2.7.8.5), encoded by bin59.fa_assembly.RAST.CDS.378 and bin59.fa_assembly.RAST.CDS.378_mRNA. MetaNetX MNXR136255.
- 2 H+ + 2 Reducedferredoxin <-> 2 Oxidizedferredoxin + H2 in the cytosol. hydrogen:ferredoxin oxidoreductase (EC 1.12.7.2, 1.12.99.-), encoded by bin59.fa_assembly.RAST.CDS.1181_mRNA and bin59.fa_assembly.RAST.CDS.1181. KEGG R00019; MetaNetX MNXR100757.
- Isopentenyldiphosphate + trans,trans,cis-Geranylgeranyl diphosphate -> PPi + H+ + ditrans,dicis-Pentaprenyl diphosphate in the cytosol. trans,trans,cis-geranylgeranyl-diphosphate:isopentenyl-diphosphategeranylgeranylcistransferase (EC 2.5.1.-, 2.5.1.31), encoded by bin59.fa_assembly.RAST.CDS.339_mRNA and bin59.fa_assembly.RAST.CDS.339. KEGG R08748; MetaNetX MNXR112247.
- Isopentenyldiphosphate + ditrans,dicis-Pentaprenyl diphosphate -> PPi + H+ + ditrans,tricis-Hexaprenyl diphosphate in the cytosol. ditrans,dicis-pentaprenyl-diphosphate:isopentenyl-diphosphatepentaprenylcistransferase (EC 2.5.1.-, 2.5.1.31), encoded by bin59.fa_assembly.RAST.CDS.339_mRNA and bin59.fa_assembly.RAST.CDS.339. KEGG R08749; MetaNetX MNXR112248.
- Isopentenyldiphosphate + ditrans,tricis-Hexaprenyl diphosphate -> PPi + H+ + ditrans,tetracis-Heptaprenyl diphosphate in the cytosol. ditrans,tricis-hexaprenyl-diphosphate:isopentenyl-diphosphatehexaprenylcistransferase (EC 2.5.1.-, 2.5.1.31), encoded by bin59.fa_assembly.RAST.CDS.339_mRNA and bin59.fa_assembly.RAST.CDS.339. KEGG R08750; MetaNetX MNXR112249.
- Isopentenyldiphosphate + ditrans,tetracis-Heptaprenyl diphosphate -> PPi + H+ + ditrans,pentacis-Octaprenyl diphosphate in the cytosol. ditrans,tetracis-heptaprenyl-diphosphate:isopentenyl-diphosphateheptaprenylcistransferase (EC 2.5.1.-, 2.5.1.31), encoded by bin59.fa_assembly.RAST.CDS.339_mRNA and bin59.fa_assembly.RAST.CDS.339. KEGG R08751; MetaNetX MNXR112250.
- Isopentenyldiphosphate + ditrans,pentacis-Octaprenyl diphosphate -> PPi + H+ + ditrans,hexacis-Nonaprenyl diphosphate in the cytosol. ditrans,pentacis-octaprenyl-diphosphate:isopentenyl-diphosphateoctaprenylcistransferase (EC 2.5.1.-, 2.5.1.31), encoded by bin59.fa_assembly.RAST.CDS.339_mRNA and bin59.fa_assembly.RAST.CDS.339. KEGG R08752; MetaNetX MNXR112251.
- Isopentenyldiphosphate + ditrans,hexacis-Nonaprenyl diphosphate -> PPi + H+ + all trans Decaprenyl diphosphate in the cytosol. ditrans,hexacis-nonaprenyl-diphosphate:isopentenyl-diphosphatenonaprenylcistransferase (EC 2.5.1.-, 2.5.1.31), encoded by bin59.fa_assembly.RAST.CDS.339_mRNA and bin59.fa_assembly.RAST.CDS.339. KEGG R08753; MetaNetX MNXR139637, MNXR112252.
- Isopentenyldiphosphate + all trans Decaprenyl diphosphate -> PPi + H+ + Bactoprenyl diphosphate in the cytosol. di-trans,poly-cis-decaprenyl-diphosphate:isopentenyl-diphosphate undecaprenylcistransferase (EC 2.5.1.-, 2.5.1.31), encoded by bin59.fa_assembly.RAST.CDS.339_mRNA and bin59.fa_assembly.RAST.CDS.339. Rhea 18252; KEGG R07269; MetaNetX MNXR139515, MNXR110952.
- H2O + 5-Hydroxyisourate -> CO2 + H+ + (R)-Allantoin in the cytosol. rxn04132, no gene assigned. KEGG R06063; MetaNetX MNXR110012.
- H2O + 5-Hydroxyisourate -> CO2 + H+ + Allantoin in the cytosol. rxn04133, no gene assigned. KEGG R06064; MetaNetX MNXR110013, MNXR134600.
- NH3 + Glyoxalate -> H2O + Iminoglycine in the cytosol. RXN-13329, no gene assigned. Rhea 33348, 33350; KEGG R10245; MetaNetX MNXR113603.
- all-trans-Heptaprenyl diphosphate + Isopentenyldiphosphate -> Farnesylfarnesylgeraniol + PPi + H+ in the cytosol. rxn12008 (EC 2.5.1.-), no gene assigned. KEGG R05611; MetaNetX MNXR109713.
- 2 Phosphatidylglycerol dioctadecanoyl -> Glycerol + Stearoylcardiolipin (B. subtilis) in the cytosol. stearoyl-cardiolipin synthase, no gene assigned. MetaNetX MNXR136332.
- H+ + strcoa + 1-octadecanoyl-sn-glycerol 3-phosphate -> CoA + 1,2-dioctadecanoyl-sn-glycerol 3-phosphate in the cytosol. stearoyl-1-acylglycerol-3-phosphate O-acyltransferase (EC 2.3.1.51), no gene assigned. MetaNetX MNXR136209.
- Phosphate + H+ + D-fructose-1,6-bisphosphate -> PPi + D-fructose-6-phosphate in the cytosol. diphosphate:D-fructose-6-phosphate 1-phosphotransferase (EC 2.7.1.90), no gene assigned. KEGG R00764; MetaNetX MNXR138697.
- 2-Oxobutyrate + 2-Hydroxyethyl-ThPP -> TPP + 2-Aceto-2-hydroxybutanoate in the cytosol. (S)-2-Aceto-2-hydroxybutanoate pyruvate-lyase (carboxylating) (EC 2.2.1.6), no gene assigned. Rhea 33694; KEGG R04673; MetaNetX MNXR95215, MNXR134462.

Genes: bin59.fa_assembly.RAST.CDS.1070_mRNA, bin59.fa_assembly.RAST.CDS.1070, bin59.fa_assembly.RAST.CDS.1431, bin59.fa_assembly.RAST.CDS.378, bin59.fa_assembly.RAST.CDS.378_mRNA, bin59.fa_assembly.RAST.CDS.338_mRNA, bin59.fa_assembly.RAST.CDS.338, bin59.fa_assembly.RAST.CDS.705, bin59.fa_assembly.RAST.CDS.705_mRNA, bin59.fa_assembly.RAST.CDS.958, bin59.fa_assembly.RAST.CDS.958_mRNA, bin59.fa_assembly.RAST.CDS.1067, bin59.fa_assembly.RAST.CDS.1067_mRNA, bin59.fa_assembly.RAST.CDS.1007, bin59.fa_assembly.RAST.CDS.1007_mRNA, bin59.fa_assembly.RAST.CDS.445_mRNA, bin59.fa_assembly.RAST.CDS.445, bin59.fa_assembly.RAST.CDS.1069, bin59.fa_assembly.RAST.CDS.339_mRNA, bin59.fa_assembly.RAST.CDS.339, bin59.fa_assembly.RAST.CDS.1073, bin59.fa_assembly.RAST.CDS.1073_mRNA, bin59.fa_assembly.RAST.CDS.1074, bin59.fa_assembly.RAST.CDS.1074_mRNA, bin59.fa_assembly.RAST.CDS.1799_mRNA, bin59.fa_assembly.RAST.CDS.1799, bin59.fa_assembly.RAST.CDS.197, bin59.fa_assembly.RAST.CDS.197_mRNA, bin59.fa_assembly.RAST.CDS.1488, bin59.fa_assembly.RAST.CDS.1053, bin59.fa_assembly.RAST.CDS.717_mRNA, bin59.fa_assembly.RAST.CDS.716, bin59.fa_assembly.RAST.CDS.715_mRNA, bin59.fa_assembly.RAST.CDS.1343, bin59.fa_assembly.RAST.CDS.957, bin59.fa_assembly.RAST.CDS.103_mRNA, bin59.fa_assembly.RAST.CDS.724, bin59.fa_assembly.RAST.CDS.713, bin59.fa_assembly.RAST.CDS.720_mRNA, bin59.fa_assembly.RAST.CDS.700, bin59.fa_assembly.RAST.CDS.260, bin59.fa_assembly.RAST.CDS.259_mRNA, bin59.fa_assembly.RAST.CDS.262, bin59.fa_assembly.RAST.CDS.1631_mRNA, bin59.fa_assembly.RAST.CDS.420_mRNA, bin59.fa_assembly.RAST.CDS.440, bin59.fa_assembly.RAST.CDS.723, bin59.fa_assembly.RAST.CDS.263, bin59.fa_assembly.RAST.CDS.836_mRNA, bin59.fa_assembly.RAST.CDS.723_mRNA, bin59.fa_assembly.RAST.CDS.1356_mRNA, bin59.fa_assembly.RAST.CDS.250, bin59.fa_assembly.RAST.CDS.1512, bin59.fa_assembly.RAST.CDS.1631, bin59.fa_assembly.RAST.CDS.484_mRNA, bin59.fa_assembly.RAST.CDS.714, bin59.fa_assembly.RAST.CDS.718, bin59.fa_assembly.RAST.CDS.1443_mRNA, bin59.fa_assembly.RAST.CDS.243, bin59.fa_assembly.RAST.CDS.16_mRNA, bin59.fa_assembly.RAST.CDS.714_mRNA, bin59.fa_assembly.RAST.CDS.700_mRNA, bin59.fa_assembly.RAST.CDS.1082, bin59.fa_assembly.RAST.CDS.40_mRNA, bin59.fa_assembly.RAST.CDS.383, bin59.fa_assembly.RAST.CDS.250_mRNA, bin59.fa_assembly.RAST.CDS.249, bin59.fa_assembly.RAST.CDS.484, bin59.fa_assembly.RAST.CDS.536, bin59.fa_assembly.RAST.CDS.441_mRNA, bin59.fa_assembly.RAST.CDS.713_mRNA, bin59.fa_assembly.RAST.CDS.1444, bin59.fa_assembly.RAST.CDS.703_mRNA, bin59.fa_assembly.RAST.CDS.1444_mRNA, bin59.fa_assembly.RAST.CDS.344_mRNA, bin59.fa_assembly.RAST.CDS.420, bin59.fa_assembly.RAST.CDS.709_mRNA, bin59.fa_assembly.RAST.CDS.1849, bin59.fa_assembly.RAST.CDS.944, bin59.fa_assembly.RAST.CDS.1344, bin59.fa_assembly.RAST.CDS.421, bin59.fa_assembly.RAST.CDS.1625, bin59.fa_assembly.RAST.CDS.1146_mRNA, bin59.fa_assembly.RAST.CDS.103, bin59.fa_assembly.RAST.CDS.721_mRNA, bin59.fa_assembly.RAST.CDS.709, bin59.fa_assembly.RAST.CDS.260_mRNA, bin59.fa_assembly.RAST.CDS.1244, bin59.fa_assembly.RAST.CDS.719_mRNA, bin59.fa_assembly.RAST.CDS.1849_mRNA, bin59.fa_assembly.RAST.CDS.1344_mRNA, bin59.fa_assembly.RAST.CDS.722, bin59.fa_assembly.RAST.CDS.718_mRNA, bin59.fa_assembly.RAST.CDS.722_mRNA, bin59.fa_assembly.RAST.CDS.1053_mRNA, bin59.fa_assembly.RAST.CDS.261, bin59.fa_assembly.RAST.CDS.1144_mRNA, bin59.fa_assembly.RAST.CDS.703, bin59.fa_assembly.RAST.CDS.1625_mRNA, bin59.fa_assembly.RAST.CDS.1146, bin59.fa_assembly.RAST.CDS.716_mRNA, bin59.fa_assembly.RAST.CDS.253, bin59.fa_assembly.RAST.CDS.725_mRNA, bin59.fa_assembly.RAST.CDS.344, bin59.fa_assembly.RAST.CDS.16, bin59.fa_assembly.RAST.CDS.720, bin59.fa_assembly.RAST.CDS.1512_mRNA, bin59.fa_assembly.RAST.CDS.49_mRNA, bin59.fa_assembly.RAST.CDS.1343_mRNA, bin59.fa_assembly.RAST.CDS.383_mRNA, bin59.fa_assembly.RAST.CDS.249_mRNA, bin59.fa_assembly.RAST.CDS.715, bin59.fa_assembly.RAST.CDS.717, bin59.fa_assembly.RAST.CDS.1443, bin59.fa_assembly.RAST.CDS.725, bin59.fa_assembly.RAST.CDS.1433_mRNA, bin59.fa_assembly.RAST.CDS.1711, bin59.fa_assembly.RAST.CDS.726_mRNA, bin59.fa_assembly.RAST.CDS.1433, bin59.fa_assembly.RAST.CDS.712_mRNA, bin59.fa_assembly.RAST.CDS.351, bin59.fa_assembly.RAST.CDS.263_mRNA, bin59.fa_assembly.RAST.CDS.726, bin59.fa_assembly.RAST.CDS.944_mRNA, bin59.fa_assembly.RAST.CDS.40, bin59.fa_assembly.RAST.CDS.710_mRNA, bin59.fa_assembly.RAST.CDS.724_mRNA, bin59.fa_assembly.RAST.CDS.243_mRNA, bin59.fa_assembly.RAST.CDS.262_mRNA, bin59.fa_assembly.RAST.CDS.721, bin59.fa_assembly.RAST.CDS.711_mRNA, bin59.fa_assembly.RAST.CDS.712, bin59.fa_assembly.RAST.CDS.261_mRNA, bin59.fa_assembly.RAST.CDS.1477, bin59.fa_assembly.RAST.CDS.1030, bin59.fa_assembly.RAST.CDS.441, bin59.fa_assembly.RAST.CDS.702, bin59.fa_assembly.RAST.CDS.710, bin59.fa_assembly.RAST.CDS.702_mRNA, bin59.fa_assembly.RAST.CDS.1356, bin59.fa_assembly.RAST.CDS.836, bin59.fa_assembly.RAST.CDS.1886_mRNA, bin59.fa_assembly.RAST.CDS.1477_mRNA, bin59.fa_assembly.RAST.CDS.708, bin59.fa_assembly.RAST.CDS.253_mRNA, bin59.fa_assembly.RAST.CDS.49, bin59.fa_assembly.RAST.CDS.351_mRNA, bin59.fa_assembly.RAST.CDS.259, bin59.fa_assembly.RAST.CDS.957_mRNA, bin59.fa_assembly.RAST.CDS.1488_mRNA, bin59.fa_assembly.RAST.CDS.708_mRNA, bin59.fa_assembly.RAST.CDS.1885, bin59.fa_assembly.RAST.CDS.256, bin59.fa_assembly.RAST.CDS.1886, bin59.fa_assembly.RAST.CDS.727, bin59.fa_assembly.RAST.CDS.727_mRNA, bin59.fa_assembly.RAST.CDS.1885_mRNA, bin59.fa_assembly.RAST.CDS.440_mRNA, bin59.fa_assembly.RAST.CDS.711, bin59.fa_assembly.RAST.CDS.719, bin59.fa_assembly.RAST.CDS.1144, bin59.fa_assembly.RAST.CDS.1068_mRNA, bin59.fa_assembly.RAST.CDS.1068, bin59.fa_assembly.RAST.CDS.947, bin59.fa_assembly.RAST.CDS.241_mRNA, bin59.fa_assembly.RAST.CDS.860, bin59.fa_assembly.RAST.CDS.691_mRNA, bin59.fa_assembly.RAST.CDS.956, bin59.fa_assembly.RAST.CDS.422_mRNA, bin59.fa_assembly.RAST.CDS.352, bin59.fa_assembly.RAST.CDS.860_mRNA, bin59.fa_assembly.RAST.CDS.955, bin59.fa_assembly.RAST.CDS.955_mRNA, bin59.fa_assembly.RAST.CDS.1051, bin59.fa_assembly.RAST.CDS.853_mRNA, bin59.fa_assembly.RAST.CDS.241, bin59.fa_assembly.RAST.CDS.504_mRNA, bin59.fa_assembly.RAST.CDS.352_mRNA, bin59.fa_assembly.RAST.CDS.948, bin59.fa_assembly.RAST.CDS.948_mRNA, bin59.fa_assembly.RAST.CDS.130, bin59.fa_assembly.RAST.CDS.947_mRNA, bin59.fa_assembly.RAST.CDS.130_mRNA, bin59.fa_assembly.RAST.CDS.691, bin59.fa_assembly.RAST.CDS.853, bin59.fa_assembly.RAST.CDS.76_mRNA, bin59.fa_assembly.RAST.CDS.422, bin59.fa_assembly.RAST.CDS.76, bin59.fa_assembly.RAST.CDS.1051_mRNA, bin59.fa_assembly.RAST.CDS.504, bin59.fa_assembly.RAST.CDS.956_mRNA, bin59.fa_assembly.RAST.CDS.572_mRNA, bin59.fa_assembly.RAST.CDS.685, bin59.fa_assembly.RAST.CDS.572, bin59.fa_assembly.RAST.CDS.761, bin59.fa_assembly.RAST.CDS.685_mRNA, bin59.fa_assembly.RAST.CDS.761_mRNA, bin59.fa_assembly.RAST.CDS.24_mRNA, bin59.fa_assembly.RAST.CDS.24, bin59.fa_assembly.RAST.CDS.1335, bin59.fa_assembly.RAST.CDS.1346_mRNA, bin59.fa_assembly.RAST.CDS.701, bin59.fa_assembly.RAST.CDS.1348, bin59.fa_assembly.RAST.CDS.1345, bin59.fa_assembly.RAST.CDS.1348_mRNA, bin59.fa_assembly.RAST.CDS.854, bin59.fa_assembly.RAST.CDS.701_mRNA, bin59.fa_assembly.RAST.CDS.1653, bin59.fa_assembly.RAST.CDS.854_mRNA, bin59.fa_assembly.RAST.CDS.1345_mRNA, bin59.fa_assembly.RAST.CDS.1346, bin59.fa_assembly.RAST.CDS.1653_mRNA, bin59.fa_assembly.RAST.CDS.1181_mRNA, bin59.fa_assembly.RAST.CDS.1181